Lactobacillus reuteri strain 105o (Tjmoutinho/Lactobacillus): Riboflavin metabolism
Organism: Limosilactobacillus reuteri
8 reactions and 5 genes.
The model file names no subsystems; reactions are grouped by the subsystem or pathway that their identifiers have in BiGG, VMH, KEGG or MetaCyc, so a group may be only a fragment of its pathway.

1. D-ribulose 5-phosphate formate-lyase (L-3,4-dihydroxybutan-2-one 4-phosphate-forming) (rxn05040_c), EC 4.1.99.12
   D-Ribulose5-phosphate → Formate + H+ + 3-4-dihydroxy-2-butanone4-phosphate  (cytosol)
   Genes: 1598_._337_._peg_._386 and 1598_._337_._peg_._386

2. 5-amino-6-(D-ribitylamino)uracil butanedionetransferase (rxn03080_c), EC 2.5.1.78
   4--1-D-Ribitylamino-5-aminouracil + 3-4-dihydroxy-2-butanone4-phosphate ⇌ 2 H2O + Phosphate + H+ + 6-7-Dimethyl-8--1-D-ribityllumazine  (cytosol)
   Genes: 1598_._337_._peg_._385

3. 6,7-Dimethyl-8-(1-D-ribityl)lumazine:6,7-dimethyl-8-(1-D-ribityl)lumazine 2,3-butanediyltransferase (rxn00048_c), EC 2.5.1.9
   H+ + 2 6-7-Dimethyl-8--1-D-ribityllumazine → Riboflavin + 4--1-D-Ribitylamino-5-aminouracil  (cytosol)
   Genes: 1598_._337_._peg_._387

4. ATP:riboflavin 5'-phosphotransferase (rxn00392_c), EC 2.7.1.26
   ATP + Riboflavin ⇌ ADP + FMN + H+  (cytosol)
   Genes: 1598_._337_._peg_._1243 and 1598_._337_._peg_._1243

5. ATP:FMN adenylyltransferase (rxn00122_c), EC 2.7.7.2
   ATP + FMN → PPi + FAD  (cytosol)
   Genes: 1598_._337_._peg_._1243 and 1598_._337_._peg_._1243

6. GTP 7,8-8,9-dihydrolase (diphosphate-forming) (rxn00300_c), EC 3.5.4.25
   3 H2O + GTP → PPi + Formate + 3 H+ + 2,5-Diamino-6-(5'-phosphoribosylamino)-4-pyrimidineone  (cytosol)
   Genes: 1598_._337_._peg_._386

7. 2,5-Diamino-6-hydroxy-4-(5-phosphoribosylamino)-pyrimidine 2-aminohydrolase (rxn02475_c), EC 3.5.4.26
   H2O + H+ + 2,5-Diamino-6-(5'-phosphoribosylamino)-4-pyrimidineone → NH3 + 5-Amino-6--5-phosphoribosylaminouracil  (cytosol)
   Genes: 1598_._337_._peg_._388 and 1598_._337_._peg_._388

8. 5-amino-6-(5-phosphoribitylamino)uracil:NADP+ 1'-oxidoreductase (rxn02474_c), EC 1.1.1.193
   NADP + 5-Amino-6--5-phosphoribitylaminouracil ⇌ NADPH + H+ + 5-Amino-6--5-phosphoribosylaminouracil  (cytosol)
   Genes: 1598_._337_._peg_._388 or 1598_._337_._peg_._388

Genes: 1598_._337_._peg_._386, 1598_._337_._peg_._1243, 1598_._337_._peg_._385, 1598_._337_._peg_._387, 1598_._337_._peg_._388